One subsystem of BL7 (wtscott31/megasphaera-mjr8396c-gem), a genome-scale metabolic model of an organism or community that the file does not name: 5 reactions and 3 genes.

- NADP + 5-10-Methylenetetrahydrofolate <=> NADPH + 5-10-Methenyltetrahydrofolate in the cytosol. 5,10-methylenetetrahydrofolate:NADP+ oxidoreductase (EC 1.5.1.5), encoded by APHX01000022_1_6.
- H2O + 5-10-Methenyltetrahydrofolate <=> H+ + 10-Formyltetrahydrofolate in the cytosol. 5,10-Methenyltetrahydrofolate 5-hydrolase(decyclizing) (EC 3.5.4.9), encoded by APHX01000022_1_6.
- H+ + CO2 + 2 Reducedferredoxin => Formate + 2 Oxidizedferredoxin in the cytosol. formate dehydrogenase (ferredoxin) (EC 1.17.98.4), encoded by APHX01000036_1_18.
- ATP + Formate + Tetrahydrofolate => Phosphate + ADP + 10-Formyltetrahydrofolate in the cytosol. Formate:tetrahydrofolate ligase (ADP-forming) (EC 6.3.4.3), encoded by APHX01000069_1_7.
- H+ + Formate => CO2 + H2 in the cytosol. formate dehydrogenase (hydrogenase) (EC 1.17.98.4), encoded by APHX01000036_1_18.

Subsystem: LWP-GS